One subsystem of AGORA2 Enterococcus faecium UAA949, a genome-scale metabolic model of Enterococcus faecium UAA949, version 2.01: 112 reactions and 20 genes.

1. 14-methyl-hexa-decanoyl-ACP[acyl-carrier-protein] transferase, EC 2.3.1.180
   14-methyl-hexa-decanoyl-ACP + CoA ⇌ acyl carrier protein + fa12coa,Anteiso-C17:0 CoA Anteisoheptadecanoyl-CoA  (cytosol)
   Genes: UK9_RS16495
   MetaNetX MNXR53361

2. 2-methylbutanoyl-CoA[acyl-carrier-protein] transferase, EC 2.3.1.180
   2-methylbutanoyl-CoA(4-) + acyl carrier protein ⇌ 2-methylbutanoyl-ACP,2-methylbutyryl-ACP + CoA  (cytosol)
   Genes: UK9_RS16495
   MetaNetX MNXR53357

3. 12-methyl-tetra-decanoyl-ACP[acyl-carrier-protein] transferase, EC 2.3.1.180
   12-methyl-tetra-decanoyl-ACP + CoA ⇌ acyl carrier protein + fa4coa,Anteiso-C15:0 CoA Anteisopentadecanoyl-CoA  (cytosol)
   Genes: UK9_RS16495
   MetaNetX MNXR53360

4. 2-methylpropionyl-CoA[acyl-carrier-protein] transferase, EC 2.3.1.180
   acyl carrier protein + isobutyryl-CoA(4-) ⇌ 2-methylpropionyl-ACP,isobutyryl-ACP + CoA  (cytosol)
   Genes: UK9_RS16495
   MetaNetX MNXR53359

5. 14-methyl-pentadecanoyl-ACP[acyl-carrier-protein] transferase, EC 2.3.1.180
   14-methyl-pentadecanoyl-ACP + CoA ⇌ acyl carrier protein + fa6coa,Iso-C16:0 CoA Isohexadecanoyl-CoA  (cytosol)
   Genes: UK9_RS16495
   MetaNetX MNXR53365

6. 15-methyl-hexa-decanoyl-ACP[acyl-carrier-protein] transferase, EC 2.3.1.180
   15-methyl-hexa-decanoyl-ACP + CoA ⇌ acyl carrier protein + fa11coa, Iso-C17:0 CoA Isoheptadecanoyl-CoA  (cytosol)
   Genes: UK9_RS16495
   MetaNetX MNXR53363

7. 13-methyl-tetra-decanoyl-ACP[acyl-carrier-protein] transferase, EC 2.3.1.180
   13-methyl-tetra-decanoyl-ACP + CoA ⇌ acyl carrier protein + fa3coa,Iso-C15:0 CoA Isopentadecanoyl-CoA  (cytosol)
   Genes: UK9_RS16495
   MetaNetX MNXR53362

8. 12-methyl-tridecanoyl-ACP[acyl-carrier-protein] transferase, EC 2.3.1.180
   12-methyl-tridecanoyl-ACP + CoA ⇌ acyl carrier protein + fa1coa,Iso-C14:0 CoA Isotetradecanoyl-CoA  (cytosol)
   Genes: UK9_RS16495
   MetaNetX MNXR53364

9. 3-methylbutanoyl-CoA[acyl-carrier-protein] transferase, EC 2.3.1.180
   acyl carrier protein + Isovaleryl-CoA ⇌ 3-methylbutanoyl-ACP,isovaleryl-ACP + CoA  (cytosol)
   Genes: UK9_RS16495
   MetaNetX MNXR53358

10. hexadecanoyl-ACP[acyl-carrier-protein] transferase, EC 2.3.1.180
   CoA + Palmitoyl-ACP (n-C16:0ACP) ⇌ acyl carrier protein + Palmitoyl-CoA (n-C16:0CoA)  (cytosol)
   Genes: UK9_RS16495
   MetaNetX MNXR78083

11. stearyl-ACP[acyl-carrier-protein] transferase, EC 2.3.1.180
   CoA + Octadecanoyl-ACP (n-C18:0ACP) ⇌ acyl carrier protein + Stearoyl-CoA (n-C18:0CoA)  (cytosol)
   Genes: UK9_RS16495
   MetaNetX MNXR53368

12. tetradecanoyl-ACP[acyl-carrier-protein] transferase, EC 2.3.1.180
   CoA + Myristoyl-ACP (n-C14:0ACP) ⇌ acyl carrier protein + Tetradecanoyl-CoA (n-C14:0CoA)  (cytosol)
   Genes: UK9_RS16495
   MetaNetX MNXR53366

13. myristoyl-1-acylglycerol-3-phosphate O-acyltransferase, EC 2.3.1.51
   1-tetradecanoyl-sn-glycerol 3-phosphate + Tetradecanoyl-CoA (n-C14:0CoA) → CoA + 1,2-ditetradecanoyl-sn-glycerol 3-phosphate  (cytosol)
   Genes: UK9_RS11760
   MetaNetX MNXR94333

14. CDP-diacylglycerol synthetase (n-C14:0), EC 2.7.7.41
   CTP + H+ + 1,2-ditetradecanoyl-sn-glycerol 3-phosphate → CDP-1,2-ditetradecanoylglycerol + Diphosphate  (cytosol)
   Genes: UK9_RS08490
   MetaNetX MNXR82152

15. Phosphatidylglycerol synthase (n-C14:0), EC 2.7.8.5
   CDP-1,2-ditetradecanoylglycerol + Glycerol 3-phosphate → CMP + H+ + Phosphatidylglycerophosphate (ditetradecanoyl, n-C14:0)  (cytosol)
   Genes: UK9_RS04865 or UK9_RS17040
   MetaNetX MNXR69693

16. stearoyl-1-acylglycerol-3-phosphate O-acyltransferase, EC 2.3.1.51
   1-octadecanoyl-sn-glycerol 3-phosphate + Stearoyl-CoA (n-C18:0CoA) → CoA + 1,2-dioctadecanoyl-sn-glycerol 3-phosphate  (cytosol)
   Genes: UK9_RS11760
   MetaNetX MNXR94334

17. CDP-diacylglycerol synthetase (n-C18:0), EC 2.7.7.41
   CTP + H+ + 1,2-dioctadecanoyl-sn-glycerol 3-phosphate → CDP-1,2-dioctadecanoylglycerol + Diphosphate  (cytosol)
   Genes: UK9_RS08490
   MetaNetX MNXR82154

18. Phosphatidylglycerol synthase (n-C18:0), EC 2.7.8.5
   CDP-1,2-dioctadecanoylglycerol + Glycerol 3-phosphate → CMP + H+ + Phosphatidylglycerophosphate (dioctadecanoyl, n-C18:0)  (cytosol)
   Genes: UK9_RS04865 or UK9_RS17040
   MetaNetX MNXR69698

19. phosphatidylglycerol phosphate phosphatase (n-C18:0), EC 3.1.3.27
   H2O + Phosphatidylglycerophosphate (dioctadecanoyl, n-C18:0) → Phosphatidylglycerol (dioctadecanoyl, n-C18:0) + phosphate  (cytosol)
   MetaNetX MNXR69686

20. stearoyl-cardiolipin synthase, EC 2.7.8.-
   2 Phosphatidylglycerol (dioctadecanoyl, n-C18:0) ⇌ cardiolipin (tetraoctadecanoyl, n-C18:0) + Glycerol  (cytosol)
   Genes: UK9_RS09955 or UK9_RS05630
   MetaNetX MNXR80555

21. myristoyl-cardiolipin synthase, EC 2.7.8.-
   2 Phosphatidylglycerol (ditetradecanoyl, n-C14:0) ⇌ cardiolipin (tetratetradecanoyl, n-C14:0) + Glycerol  (cytosol)
   Genes: UK9_RS05630 or UK9_RS09955
   MetaNetX MNXR94338

22. palmitoyl-cardiolipin synthase, EC 2.7.8.-
   2 Phosphatidylglycerol (dihexadecanoyl, n-C16:0) ⇌ cardiolipin (tetrahexadecanoyl, n-C16:0) + Glycerol  (cytosol)
   Genes: UK9_RS09955 or UK9_RS05630
   MetaNetX MNXR80553

23. anteisopentadecanoyl-cardiolipin synthase, EC 2.7.8.-
   2 Phosphatidylglycerol (12-methyl-tetradecanoyl, anteiso-C15) ⇌ cardiolipin (12-methyl-tetradecanoyl, anteiso-C15) + Glycerol  (cytosol)
   Genes: UK9_RS09955 or UK9_RS05630
   MetaNetX MNXR80560

24. anteisoheptadecanoyl-cardiolipin synthase, EC 2.7.8.-
   2 Phosphatidylglycerol (14-methyl-hexadecanoyl, anteiso-C17) ⇌ cardiolipin (14-methyl-hexadecanoyl, anteiso-C17) + Glycerol  (cytosol)
   Genes: UK9_RS09955 or UK9_RS05630
   MetaNetX MNXR80557

25. isotetradecanoyl-cardiolipin synthase, EC 2.7.8.-
   2 Phosphatidylglycerol (12-methyltridecanoyl, iso-C14) ⇌ cardiolipin (12-methyl-tridecanoyl, iso-C14) + Glycerol  (cytosol)
   Genes: UK9_RS09955 or UK9_RS05630
   MetaNetX MNXR80558

26. isopentadecanoyl-cardiolipin synthase, EC 2.7.8.-
   2 Phosphatidylglycerol (13-methyltetradecanoyl, iso-C15) ⇌ cardiolipin (13-methyl-tetradecanoyl, iso-C15) + Glycerol  (cytosol)
   Genes: UK9_RS05630 or UK9_RS09955
   MetaNetX MNXR80559

27. isohexadecanoyl-cardiolipin synthase, EC 2.7.8.-
   2 Phosphatidylglycerol (14-methylpentadecanoyl, iso-C16) ⇌ cardiolipin (14-methyl-pentadecanoyl, iso-C16) + Glycerol  (cytosol)
   Genes: UK9_RS05630 or UK9_RS09955
   MetaNetX MNXR80561

28. isoheptadecanoyl-cardiolipin synthase, EC 2.7.8.-
   2 Phosphatidylglycerol (15-methyl-hexadecanoyl, iso-C17) ⇌ cardiolipin (15-methyl-hexadecanoyl, iso-C17) + Glycerol  (cytosol)
   Genes: UK9_RS05630 or UK9_RS09955
   MetaNetX MNXR80556

29. Glycerol dehydrogenase, EC 1.1.1.6
   Glycerol + NAD+ → glycerone + H+ + NADH  (cytosol)
   Genes: UK9_RS13760 or UK9_RS07715 or UK9_RS07710
   MetaNetX MNXR69172

30. Glycerol Kinase, EC 2.7.1.30
   ATP + Glycerol → ADP + Glycerol 3-phosphate + H+  (cytosol)
   Genes: UK9_RS04845
   Rhea 21647; KEGG R00847; MetaNetX MNXR100348

31. glycerol-3-phosphate acyltransferase (C12:0), EC 2.3.1.15
   Dodecanoyl-ACP (n-C12:0ACP) + Glycerol 3-phosphate → 1-acyl-sn-glycerol 3-phosphate(2-) + acyl carrier protein  (cytosol)
   Genes: UK9_RS05975 and UK9_RS04000
   MetaNetX MNXR55513

32. 1-tetradecanoyl-sn-glycerol 3-phosphate O-acyltransferase (n-C12:0), EC 2.3.1.51
   1-acyl-sn-glycerol 3-phosphate(2-) + Dodecanoyl-ACP (n-C12:0ACP) → acyl carrier protein + 1,2-didodecanoyl-sn-glycerol 3-phosphate  (cytosol)
   Genes: UK9_RS11760
   MetaNetX MNXR68311

33. CDP-diacylglycerol synthetase (n-C12:0), EC 2.7.7.41
   CTP + H+ + 1,2-didodecanoyl-sn-glycerol 3-phosphate → CDP-1,2-didodecanoylglycerol + Diphosphate  (cytosol)
   Genes: UK9_RS08490
   MetaNetX MNXR68647

34. Phosphatidylglycerol synthase (n-C12:0), EC 2.7.8.5
   CDP-1,2-didodecanoylglycerol + Glycerol 3-phosphate → CMP + H+ + Phosphatidylglycerophosphate (didodecanoyl, n-C12:0)  (cytosol)
   Genes: UK9_RS04865 or UK9_RS17040
   MetaNetX MNXR69692

35. glycerol-3-phosphate acyltransferase (C14:0), EC 2.3.1.15
   Glycerol 3-phosphate + Myristoyl-ACP (n-C14:0ACP) → 1-tetradecanoyl-sn-glycerol 3-phosphate + acyl carrier protein  (cytosol)
   Genes: UK9_RS04000 and UK9_RS05975
   MetaNetX MNXR69065

36. 1-tetradecanoyl-sn-glycerol 3-phosphate O-acyltransferase (n-C14:0), EC 2.3.1.51
   1-tetradecanoyl-sn-glycerol 3-phosphate + Myristoyl-ACP (n-C14:0ACP) → acyl carrier protein + 1,2-ditetradecanoyl-sn-glycerol 3-phosphate  (cytosol)
   Genes: UK9_RS11760
   MetaNetX MNXR81582

37. glycerol-3-phosphate acyltransferase (C14:1), EC 2.3.1.15
   Glycerol 3-phosphate + cis-tetradec-7-enoyl-[acyl-carrier protein] (n-C14:1) → 1-tetradec-7-enoyl-sn-glycerol 3-phosphate + acyl carrier protein  (cytosol)
   Genes: UK9_RS05975 and UK9_RS04000
   MetaNetX MNXR69066

38. 1-tetradec-7-enoyl-sn-glycerol 3-phosphate O-acyltransferase (n-C14:1), EC 2.3.1.51
   1-tetradec-7-enoyl-sn-glycerol 3-phosphate + cis-tetradec-7-enoyl-[acyl-carrier protein] (n-C14:1) → acyl carrier protein + 1,2-ditetradec-7-enoyl-sn-glycerol 3-phosphate  (cytosol)
   Genes: UK9_RS11760
   MetaNetX MNXR68313

39. CDP-diacylglycerol synthetase (n-C14:1), EC 2.7.7.41
   CTP + H+ + 1,2-ditetradec-7-enoyl-sn-glycerol 3-phosphate → CDP-1,2-ditetradec-7-enoylglycerol + Diphosphate  (cytosol)
   Genes: UK9_RS08490
   MetaNetX MNXR68649

40. Phosphatidylglycerol synthase (n-C14:1), EC 2.7.8.5
   CDP-1,2-ditetradec-7-enoylglycerol + Glycerol 3-phosphate → CMP + H+ + Phosphatidylglycerophosphate (ditetradec-7-enoyl, n-C14:1)  (cytosol)
   Genes: UK9_RS17040 or UK9_RS04865
   MetaNetX MNXR69694

41. glycerol-3-phosphate acyltransferase (C16:0), EC 2.3.1.15
   Glycerol 3-phosphate + Palmitoyl-ACP (n-C16:0ACP) → 1-hexadecanoyl-sn-glycerol 3-phosphate + acyl carrier protein  (cytosol)
   Genes: UK9_RS04000 and UK9_RS05975
   MetaNetX MNXR69067

42. palmitoyl-1-acylglycerol-3-phosphate O-acyltransferase, EC 2.3.1.51
   1-hexadecanoyl-sn-glycerol 3-phosphate + Palmitoyl-CoA (n-C16:0CoA) → CoA + 1,2-dihexadecanoyl-sn-glycerol 3-phosphate  (cytosol)
   Genes: UK9_RS11760
   MetaNetX MNXR94332

43. CDP-diacylglycerol synthetase (n-C16:0), EC 2.7.7.41
   CTP + H+ + 1,2-dihexadecanoyl-sn-glycerol 3-phosphate → CDP-1,2-dihexadecanoylglycerol + Diphosphate  (cytosol)
   Genes: UK9_RS08490
   MetaNetX MNXR82153

44. Phosphatidylglycerol synthase (n-C16:0), EC 2.7.8.5
   CDP-1,2-dihexadecanoylglycerol + Glycerol 3-phosphate → CMP + H+ + Phosphatidylglycerophosphate (dihexadecanoyl, n-C16:0)  (cytosol)
   Genes: UK9_RS17040 or UK9_RS04865
   MetaNetX MNXR69695

45. 1-hexadecanoyl-sn-glycerol 3-phosphate O-acyltransferase (n-C16:0), EC 2.3.1.51
   1-hexadecanoyl-sn-glycerol 3-phosphate + Palmitoyl-ACP (n-C16:0ACP) → acyl carrier protein + 1,2-dihexadecanoyl-sn-glycerol 3-phosphate  (cytosol)
   Genes: UK9_RS11760
   MetaNetX MNXR81583

46. glycerol-3-phosphate acyltransferase (C16:1), EC 2.3.1.15
   Glycerol 3-phosphate + cis-hexadec-9-enoyl-[acyl-carrier protein] (n-C16:1) → 1-hexadec-9-enoyl-sn-glycerol 3-phosphate + acyl carrier protein  (cytosol)
   Genes: UK9_RS04000 and UK9_RS05975
   MetaNetX MNXR82925

47. 1-hexadec-7-enoyl-sn-glycerol 3-phosphate O-acyltransferase (n-C16:1), EC 2.3.1.51
   1-hexadec-9-enoyl-sn-glycerol 3-phosphate + cis-hexadec-9-enoyl-[acyl-carrier protein] (n-C16:1) → acyl carrier protein + 1,2-dihexadec-9-enoyl-sn-glycerol 3-phosphate  (cytosol)
   Genes: UK9_RS11760
   MetaNetX MNXR81585

48. CDP-diacylglycerol synthetase (n-C16:1), EC 2.7.7.41
   CTP + H+ + 1,2-dihexadec-9-enoyl-sn-glycerol 3-phosphate → CDP-1,2-dihexadec-9-enoylglycerol + Diphosphate  (cytosol)
   Genes: UK9_RS08490
   MetaNetX MNXR68652

49. Phosphatidylglycerol synthase (n-C16:1), EC 2.7.8.5
   CDP-1,2-dihexadec-9-enoylglycerol + Glycerol 3-phosphate → CMP + H+ + Phosphatidylglycerophosphate (dihexadec-9-enoyl, n-C16:1)  (cytosol)
   Genes: UK9_RS17040 or UK9_RS04865
   MetaNetX MNXR69697

50. glycerol-3-phosphate acyltransferase (C18:0), EC 2.3.1.15
   Glycerol 3-phosphate + Octadecanoyl-ACP (n-C18:0ACP) → 1-octadecanoyl-sn-glycerol 3-phosphate + acyl carrier protein  (cytosol)
   Genes: UK9_RS05975 and UK9_RS04000
   MetaNetX MNXR82926

51. 1-octadecanoyl-sn-glycerol 3-phosphate O-acyltransferase (n-C18:0), EC 2.3.1.51
   1-octadecanoyl-sn-glycerol 3-phosphate + Octadecanoyl-ACP (n-C18:0ACP) → acyl carrier protein + 1,2-dioctadecanoyl-sn-glycerol 3-phosphate  (cytosol)
   Genes: UK9_RS11760
   MetaNetX MNXR81586

52. glycerol-3-phosphate acyltransferase (C18:1), EC 2.3.1.15
   Glycerol 3-phosphate + cis-octadec-11-enoyl-[acyl-carrier protein] (n-C18:1) → 1-octadec-11-enoyl-sn-glycerol 3-phosphate + acyl carrier protein  (cytosol)
   Genes: UK9_RS05975 and UK9_RS04000
   MetaNetX MNXR82928

53. 1-octadec-7-enoyl-sn-glycerol 3-phosphate O-acyltransferase (n-C18:1), EC 2.3.1.51
   1-octadec-11-enoyl-sn-glycerol 3-phosphate + cis-octadec-11-enoyl-[acyl-carrier protein] (n-C18:1) → acyl carrier protein + 1,2-dioctadec-11-enoyl-sn-glycerol 3-phosphate  (cytosol)
   Genes: UK9_RS11760
   MetaNetX MNXR81588

54. CDP-diacylglycerol synthetase (n-C18:1), EC 2.7.7.41
   CTP + H+ + 1,2-dioctadec-11-enoyl-sn-glycerol 3-phosphate → CDP-1,2-dioctadec-11-enoylglycerol + Diphosphate  (cytosol)
   Genes: UK9_RS08490
   MetaNetX MNXR68654

55. Phosphatidylglycerol synthase (n-C18:1), EC 2.7.8.5
   CDP-1,2-dioctadec-11-enoylglycerol + Glycerol 3-phosphate → CMP + H+ + Phosphatidylglycerophosphate (dioctadec-11-enoyl, n-C18:1)  (cytosol)
   Genes: UK9_RS17040 or UK9_RS04865
   MetaNetX MNXR69699

56. anteisopentadecanoyl-glycerol-3-phosphate O-acyltransferase, EC 2.3.1.15
   fa4coa,Anteiso-C15:0 CoA Anteisopentadecanoyl-CoA + Glycerol 3-phosphate + H+ → 1-anteisopentadecanoyl-sn-glycerol 3-phosphate (12-methyl-tetradecanoyl, anteiso-C15) + CoA  (cytosol)
   Genes: UK9_RS04000 and UK9_RS05975
   MetaNetX MNXR28666

57. anteisopentadecanoyl-1-acylglycerol-3-phosphate O-acyltransferase, EC 2.3.1.51
   1-anteisopentadecanoyl-sn-glycerol 3-phosphate (12-methyl-tetradecanoyl, anteiso-C15) + fa4coa,Anteiso-C15:0 CoA Anteisopentadecanoyl-CoA → CoA + H+ + 1,2-dianteisopentadecanoyl-sn-glycerol 3-phosphate (12-methyl-tetradecanoyl, anteiso-C15)  (cytosol)
   Genes: UK9_RS11760
   MetaNetX MNXR28675

58. anteisopentadecanoyl-phosphatidate cytidylyltransferase, EC 2.7.7.41
   CTP + H+ + 1,2-dianteisopentadecanoyl-sn-glycerol 3-phosphate (12-methyl-tetradecanoyl, anteiso-C15) → CDP-1,2-dianteisopentadecanoylglycerol (12-methyl-tetradecanoyl, anteiso-C15) + Diphosphate  (cytosol)
   Genes: UK9_RS08490
   MetaNetX MNXR80505

59. anteisopentadecanoyl-CDPdiacylglycerolsn-glycerol-3-phosphate 3-phosphatidyltransferase, EC 2.7.8.5
   CDP-1,2-dianteisopentadecanoylglycerol (12-methyl-tetradecanoyl, anteiso-C15) + Glycerol 3-phosphate → CMP + H+ + Phosphatidylglycerophosphate (12-methyl-tetradecanoyl, anteiso-C15)  (cytosol)
   Genes: UK9_RS17040 or UK9_RS04865
   MetaNetX MNXR28720

60. anteisoheptadecanoyl-glycerol-3-phosphate O-acyltransferase, EC 2.3.1.15
   fa12coa,Anteiso-C17:0 CoA Anteisoheptadecanoyl-CoA + Glycerol 3-phosphate → 1-anteisoheptadecanoyl-sn-glycerol 3-phosphate (14-methyl-hexadecanoyl, anteiso-C17) + CoA  (cytosol)
   Genes: UK9_RS04000 and UK9_RS05975
   MetaNetX MNXR28663

61. anteisoheptadecanoyl-1-acylglycerol-3-phosphate O-acyltransferase, EC 2.3.1.51
   1-anteisoheptadecanoyl-sn-glycerol 3-phosphate (14-methyl-hexadecanoyl, anteiso-C17) + fa12coa,Anteiso-C17:0 CoA Anteisoheptadecanoyl-CoA → CoA + 1,2-dianteisoheptadecanoyl-sn-glycerol 3-phosphate (14-methyl-hexadecanoyl, anteiso-C17)  (cytosol)
   Genes: UK9_RS11760
   MetaNetX MNXR28671

62. anteisoheptadecanoyl-phosphatidate cytidylyltransferase, EC 2.7.7.41
   CTP + H+ + 1,2-dianteisoheptadecanoyl-sn-glycerol 3-phosphate (14-methyl-hexadecanoyl, anteiso-C17) → CDP-1,2-dianteisoheptadecanoylglycerol (14-methyl-hexadecanoyl, anteiso-C17) + Diphosphate  (cytosol)
   Genes: UK9_RS08490
   MetaNetX MNXR80502

63. anteisoheptadecanoyl-CDPdiacylglycerolsn-glycerol-3-phosphate 3-phosphatidyltransferase, EC 2.7.8.5
   CDP-1,2-dianteisoheptadecanoylglycerol (14-methyl-hexadecanoyl, anteiso-C17) + Glycerol 3-phosphate → CMP + H+ + Phosphatidylglycerophosphate (14-methyl-hexadecanoyl, anteiso-C17)  (cytosol)
   Genes: UK9_RS17040 or UK9_RS04865
   MetaNetX MNXR28717

64. anteisoheptadecanoyl-Phosphatidylglycerophosphate phosphohydrolase, EC 3.1.3.27
   H2O + Phosphatidylglycerophosphate (14-methyl-hexadecanoyl, anteiso-C17) → Phosphatidylglycerol (14-methyl-hexadecanoyl, anteiso-C17) + phosphate  (cytosol)
   MetaNetX MNXR28723

65. anteisoheptadecanoyl-CDPdiacylglycerol-serine O-phosphatidyltransferase, EC 2.7.8.8
   CDP-1,2-dianteisoheptadecanoylglycerol (14-methyl-hexadecanoyl, anteiso-C17) + L-serine → CMP + H+ + Phosphatidylserine (14-methyl-hexadecanoyl, anteiso-C17)  (cytosol)
   MetaNetX MNXR28684

66. anteisoheptadecanoyl-phosphatidylserine decarboxylase, EC 4.1.1.65
   H+ + Phosphatidylserine (14-methyl-hexadecanoyl, anteiso-C17) → CO2 + Phosphatidylethanolamine (14-methyl-hexadecanoyl, anteiso-C17)  (cytosol)
   MetaNetX MNXR28690

67. anteisoheptadecanoyl-phosphatidic acid phosphatase, EC 3.1.3.4
   H2O + 1,2-dianteisoheptadecanoyl-sn-glycerol 3-phosphate (14-methyl-hexadecanoyl, anteiso-C17) → 1,2-Dianteisoheptadecanoyl-sn-glycerol + phosphate  (cytosol)
   MetaNetX MNXR28696

68. anteisoheptadecanoyl-UDP-glucosyltransferase (monoglucosyl)
   1,2-Dianteisoheptadecanoyl-sn-glycerol + UDPglucose ⇌ H+ + Monoglucosyl-1,2 dianteisoheptadecanoylglycerol + UDP  (cytosol)
   MetaNetX MNXR80529

69. anteisoheptadecanoyl-UDP-glucosyltransferase (diglucosyl)
   Monoglucosyl-1,2 dianteisoheptadecanoylglycerol + UDPglucose ⇌ Diglucosyl-1,2 dianteisoheptadecanoylglycerol + H+ + UDP  (cytosol)
   MetaNetX MNXR80520

70. anteisoheptadecanoyl-Diacylglycerol kinase, EC 2.7.1.107
   1,2-Dianteisoheptadecanoyl-sn-glycerol + ATP → ADP + H+ + 1,2-dianteisoheptadecanoyl-sn-glycerol 3-phosphate (14-methyl-hexadecanoyl, anteiso-C17)  (cytosol)
   Genes: UK9_RS09740
   MetaNetX MNXR28711

71. isotetradecanoyl-glycerol-3-phosphate O-acyltransferase, EC 2.3.1.15
   Glycerol 3-phosphate + H+ + fa1coa,Iso-C14:0 CoA Isotetradecanoyl-CoA → 1-isotetradecanoyl-sn-glycerol 3-phosphate (12-methyl-tridecanoyl, iso-C14) + CoA  (cytosol)
   Genes: UK9_RS04000 and UK9_RS05975
   MetaNetX MNXR28664

72. isotetradecanoyl-1-acylglycerol-3-phosphate O-acyltransferase, EC 2.3.1.51
   1-isotetradecanoyl-sn-glycerol 3-phosphate (12-methyl-tridecanoyl, iso-C14) + fa1coa,Iso-C14:0 CoA Isotetradecanoyl-CoA → CoA + H+ + 1,2-diisotetradecanoyl-sn-glycerol 3-phosphate (12-methyl-tridecanoyl, iso-C14)  (cytosol)
   Genes: UK9_RS11760
   MetaNetX MNXR28673

73. isotetradecanoyl-phosphatidate cytidylyltransferase, EC 2.7.7.41
   CTP + H+ + 1,2-diisotetradecanoyl-sn-glycerol 3-phosphate (12-methyl-tridecanoyl, iso-C14) → CDP-1,2-diisotetradecanoylglycerol (12-methyl-tridecanoyl, iso-C14) + Diphosphate  (cytosol)
   Genes: UK9_RS08490
   MetaNetX MNXR80503

74. isotetradecanoyl-CDPdiacylglycerolsn-glycerol-3-phosphate 3-phosphatidyltransferase, EC 2.7.8.5
   CDP-1,2-diisotetradecanoylglycerol (12-methyl-tridecanoyl, iso-C14) + Glycerol 3-phosphate → CMP + H+ + Phosphatidylglycerophosphate (12-methyltridecanoyl, iso-C14)  (cytosol)
   Genes: UK9_RS04865 or UK9_RS17040
   MetaNetX MNXR28718

75. isopentadecanoyl-glycerol-3-phosphate O-acyltransferase, EC 2.3.1.15
   Glycerol 3-phosphate + H+ + fa3coa,Iso-C15:0 CoA Isopentadecanoyl-CoA → 1-isopentadecanoyl-sn-glycerol 3-phosphate (13-methyl-tetradecanoyl, iso-C15) + CoA  (cytosol)
   Genes: UK9_RS04000 and UK9_RS05975
   MetaNetX MNXR28665

76. isopentadecanoyl-1-acylglycerol-3-phosphate O-acyltransferase, EC 2.3.1.51
   1-isopentadecanoyl-sn-glycerol 3-phosphate (13-methyl-tetradecanoyl, iso-C15) + fa3coa,Iso-C15:0 CoA Isopentadecanoyl-CoA → CoA + H+ + 1,2-diisopentadecanoyl-sn-glycerol 3-phosphate (13-methyl-tetradecanoyl, iso-C15)  (cytosol)
   Genes: UK9_RS11760
   MetaNetX MNXR28674

77. isopentadecanoyl-phosphatidate cytidylyltransferase, EC 2.7.7.41
   CTP + H+ + 1,2-diisopentadecanoyl-sn-glycerol 3-phosphate (13-methyl-tetradecanoyl, iso-C15) → CDP-1,2-diisopentadecanoylglycerol (13-methyl-tetradecanoyl, iso-C15) + Diphosphate  (cytosol)
   Genes: UK9_RS08490
   MetaNetX MNXR80504

78. isopentadecanoyl-CDPdiacylglycerolsn-glycerol-3-phosphate 3-phosphatidyltransferase, EC 2.7.8.5
   CDP-1,2-diisopentadecanoylglycerol (13-methyl-tetradecanoyl, iso-C15) + Glycerol 3-phosphate → CMP + H+ + Phosphatidylglycerophosphate (13-methyltetradecanoyl, iso-C15)  (cytosol)
   Genes: UK9_RS04865 or UK9_RS17040
   MetaNetX MNXR28719

79. isohexadecanoyl-glycerol-3-phosphate O-acyltransferase, EC 2.3.1.15
   Glycerol 3-phosphate + H+ + fa6coa,Iso-C16:0 CoA Isohexadecanoyl-CoA → 1-isohexadecanoyl-sn-glycerol 3-phosphate (14-methyl-pentadecanoyl, iso-C16) + CoA  (cytosol)
   Genes: UK9_RS04000 and UK9_RS05975
   MetaNetX MNXR28667

80. isohexadecanoyl-1-acylglycerol-3-phosphate O-acyltransferase, EC 2.3.1.51
   1-isohexadecanoyl-sn-glycerol 3-phosphate (14-methyl-pentadecanoyl, iso-C16) + fa6coa,Iso-C16:0 CoA Isohexadecanoyl-CoA → CoA + H+ + 1,2-diisohexadecanoyl-sn-glycerol 3-phosphate (14-methyl-pentadecanoyl, iso-C16)  (cytosol)
   Genes: UK9_RS11760
   MetaNetX MNXR28676

81. isohexadecanoyl-phosphatidate cytidylyltransferase, EC 2.7.7.41
   CTP + H+ + 1,2-diisohexadecanoyl-sn-glycerol 3-phosphate (14-methyl-pentadecanoyl, iso-C16) → CDP-1,2-diisohexadecanoylglycerol (14-methyl-pentadecanoyl, iso-C16) + Diphosphate  (cytosol)
   Genes: UK9_RS08490
   MetaNetX MNXR80506

82. isohexadecanoyl-CDPdiacylglycerolsn-glycerol-3-phosphate 3-phosphatidyltransferase, EC 2.7.8.5
   CDP-1,2-diisohexadecanoylglycerol (14-methyl-pentadecanoyl, iso-C16) + Glycerol 3-phosphate → CMP + H+ + Phosphatidylglycerophosphate (14-methylpentadecanoyl, iso-C16)  (cytosol)
   Genes: UK9_RS04865 or UK9_RS17040
   MetaNetX MNXR28721

83. isoheptadecanoyl-glycerol-3-phosphate O-acyltransferase, EC 2.3.1.15
   Glycerol 3-phosphate + fa11coa, Iso-C17:0 CoA Isoheptadecanoyl-CoA → 1-isoheptadecanoyl-sn-glycerol 3-phosphate (15-methyl-hexadecanoyl, iso-C17) + CoA  (cytosol)
   Genes: UK9_RS04000 and UK9_RS05975
   MetaNetX MNXR28662

84. isoheptadecanoyl-1-acylglycerol-3-phosphate O-acyltransferase, EC 2.3.1.51
   1-isoheptadecanoyl-sn-glycerol 3-phosphate (15-methyl-hexadecanoyl, iso-C17) + fa11coa, Iso-C17:0 CoA Isoheptadecanoyl-CoA → CoA + 1,2-diisoheptadecanoyl-sn-glycerol 3-phosphate (15-methyl-hexadecanoyl, iso-C17)  (cytosol)
   Genes: UK9_RS11760
   MetaNetX MNXR28672

85. isoheptadecanoyl-phosphatidate cytidylyltransferase, EC 2.7.7.41
   CTP + H+ + 1,2-diisoheptadecanoyl-sn-glycerol 3-phosphate (15-methyl-hexadecanoyl, iso-C17) → CDP-1,2-diisoheptadecanoylglycerol (15-methyl-hexadecanoyl, iso-C17) + Diphosphate  (cytosol)
   Genes: UK9_RS08490
   MetaNetX MNXR80501

86. isoheptadecanoyl-CDPdiacylglycerolsn-glycerol-3-phosphate 3-phosphatidyltransferase, EC 2.7.8.5
   CDP-1,2-diisoheptadecanoylglycerol (15-methyl-hexadecanoyl, iso-C17) + Glycerol 3-phosphate → CMP + H+ + Phosphatidylglycerophosphate (15-methyl-hexadecanoyl, iso-C17)  (cytosol)
   Genes: UK9_RS17040 or UK9_RS04865
   MetaNetX MNXR28716

87. isoheptadecanoyl-Phosphatidylglycerophosphate phosphohydrolase, EC 3.1.3.27
   H2O + Phosphatidylglycerophosphate (15-methyl-hexadecanoyl, iso-C17) → Phosphatidylglycerol (15-methyl-hexadecanoyl, iso-C17) + phosphate  (cytosol)
   MetaNetX MNXR28722

88. isoheptadecanoyl-CDPdiacylglycerol-serine O-phosphatidyltransferase, EC 2.7.8.8
   CDP-1,2-diisoheptadecanoylglycerol (15-methyl-hexadecanoyl, iso-C17) + L-serine → CMP + H+ + Phosphatidylserine (15-methyl-hexadecanoyl, iso-C17)  (cytosol)
   MetaNetX MNXR28683

89. isoheptadecanoyl-phosphatidylserine decarboxylase, EC 4.1.1.65
   H+ + Phosphatidylserine (15-methyl-hexadecanoyl, iso-C17) → CO2 + Phosphatidylethanolamine (15-methyl-hexadecanoyl, iso-C17)  (cytosol)
   MetaNetX MNXR28689

90. isoheptadecanoyl-phosphatidic acid phosphatase, EC 3.1.3.4
   H2O + 1,2-diisoheptadecanoyl-sn-glycerol 3-phosphate (15-methyl-hexadecanoyl, iso-C17) → 1,2-Diisoheptadecanoyl-sn-glycerol + phosphate  (cytosol)
   MetaNetX MNXR28695

91. isoheptadecanoyl-Diacylglycerol kinase, EC 2.7.1.107
   1,2-Diisoheptadecanoyl-sn-glycerol + ATP → ADP + H+ + 1,2-diisoheptadecanoyl-sn-glycerol 3-phosphate (15-methyl-hexadecanoyl, iso-C17)  (cytosol)
   Genes: UK9_RS09740
   MetaNetX MNXR28710

92. glycerol-3-phosphate cytidylyltransferase, EC 2.7.7.39
   CTP + Glycerol 3-phosphate + H+ → CDPglycerol + Diphosphate  (cytosol)
   MetaNetX MNXR99874

93. Glycerol-3-Phosphate Dehydrogenase (NAD), EC 1.1.1.94
   Glycerol 3-phosphate + NAD+ ⇌ Dihydroxyacetone phosphate + H+ + NADH  (cytosol)
   Genes: UK9_RS09885 or UK9_RS13610
   MetaNetX MNXR2438

94. glycerol-3-phosphate dehydrogenase (NADP), EC 1.1.1.94
   Glycerol 3-phosphate + NADP+ → Dihydroxyacetone phosphate + H+ + NADPH  (cytosol)
   Genes: UK9_RS09885 or UK9_RS13610
   Rhea 11099; KEGG R00844; MetaNetX MNXR99877

95. glycerol 3 phosphate oxidase, EC 1.1.3.21
   Glycerol 3-phosphate + O2 → Dihydroxyacetone phosphate + Hydrogen peroxide  (cytosol)
   Genes: UK9_RS04850
   MetaNetX MNXR14674

96. Phosphatidylserine syntase (n-C18:0), EC 2.7.8.8
   CDP-1,2-dioctadecanoylglycerol + L-serine → CMP + H+ + phosphatidylserine (dioctadecanoyl, n-C18:0)  (cytosol)
   MetaNetX MNXR69817

97. Phosphatidylserine decarboxylase (n-C18:0), EC 4.1.1.65
   H+ + phosphatidylserine (dioctadecanoyl, n-C18:0) → CO2 + phosphatidylethanolamine (dioctadecanoyl, n-C18:0)  (cytosol)
   MetaNetX MNXR69806

98. apolipoprotein N acyl transferase, EC 2.3.1.-
   Acetyl-CoA + H2O + 2,3,4,5-Tetrahydrodipicolinate ⇌ N Acetyl L 2 amino 6 oxopimelate + CoA  (cytosol)
   Genes: 1158644.3.702.peg
   MetaNetX MNXR7835

99. diacylglycerol kinase (n-C12:0), EC 2.7.1.107
   1,2-Diacyl-sn-glycerol (didodecanoyl, n-C12:0) + ATP → ADP + H+ + 1,2-didodecanoyl-sn-glycerol 3-phosphate  (cytosol)
   Genes: UK9_RS09740
   MetaNetX MNXR94179

100. diacylglycerol kinase (n-C14:0), EC 2.7.1.107
   1,2-Diacyl-sn-glycerol (ditetradecanoyl, n-C14:0) + ATP → ADP + H+ + 1,2-ditetradecanoyl-sn-glycerol 3-phosphate  (cytosol)
   Genes: UK9_RS09740
   MetaNetX MNXR94180

101. diacylglycerol kinase (n-C14:1), EC 2.7.1.107
   1,2-Diacyl-sn-glycerol (ditetradec-7-enoyl, n-C14:1) + ATP → ADP + H+ + 1,2-ditetradec-7-enoyl-sn-glycerol 3-phosphate  (cytosol)
   Genes: UK9_RS09740
   MetaNetX MNXR94181

102. diacylglycerol kinase (n-C16:0), EC 2.7.1.107
   1,2-Diacyl-sn-glycerol (dihexadecanoyl, n-C16:0) + ATP → ADP + H+ + 1,2-dihexadecanoyl-sn-glycerol 3-phosphate  (cytosol)
   Genes: UK9_RS09740
   MetaNetX MNXR82117

103. diacylglycerol kinase (n-C16:1), EC 2.7.1.107
   1,2-Diacyl-sn-glycerol (dihexadec-9-enoyl, n-C16:1) + ATP → ADP + H+ + 1,2-dihexadec-9-enoyl-sn-glycerol 3-phosphate  (cytosol)
   Genes: UK9_RS09740
   MetaNetX MNXR94182

104. diacylglycerol kinase (n-C18:0), EC 2.7.1.107
   1,2-Diacyl-sn-glycerol (dioctadecanoyl, n-C18:0) + ATP → ADP + H+ + 1,2-dioctadecanoyl-sn-glycerol 3-phosphate  (cytosol)
   Genes: UK9_RS09740
   MetaNetX MNXR94183

105. diacylglycerol kinase (n-C18:1), EC 2.7.1.107
   1,2-Diacyl-sn-glycerol (dioctadec-11-enoyl, n-C18:1) + ATP → ADP + H+ + 1,2-dioctadec-11-enoyl-sn-glycerol 3-phosphate  (cytosol)
   Genes: UK9_RS09740
   MetaNetX MNXR94184

106. Glycerophosphodiester Phosphodiesterase (Glycerophosphocholine), EC 3.1.4.2, 3.1.4.46
   sn-Glycero-3-phosphocholine + H2O → Choline + Glycerol 3-phosphate + H+  (cytosol)
   Genes: UK9_RS10660 or UK9_RS08740
   Rhea 16064; KEGG R01030; MetaNetX MNXR100410

107. Glycerophosphodiester phosphodiesterase (Glycerophosphoethanolamine), EC 3.1.4.46
   sn-Glycero-3-phosphoethanolamine + H2O → Ethanolamine + Glycerol 3-phosphate + H+  (cytosol)
   Genes: UK9_RS08740 or UK9_RS10660
   MetaNetX MNXR2803

108. Glycerophosphodiester phosphodiesterase (Glycerophosphoglycerol), EC 3.1.4.46
   Glycerophosphoglycerol + H2O → Glycerol 3-phosphate + Glycerol + H+  (cytosol)
   Genes: UK9_RS10660 or UK9_RS08740
   MetaNetX MNXR69183

109. anteisopentadecanoyl-Diacylglycerol kinase, EC 2.7.1.107
   1,2-Dianteisopentadecanoyl-sn-glycerol + ATP → ADP + H+ + 1,2-dianteisopentadecanoyl-sn-glycerol 3-phosphate (12-methyl-tetradecanoyl, anteiso-C15)  (cytosol)
   Genes: UK9_RS09740
   MetaNetX MNXR28714

110. isohexadecanoyl-Diacylglycerol kinase, EC 2.7.1.107
   1,2-Diisohexadecanoyl-sn-glycerol + ATP → ADP + H+ + 1,2-diisohexadecanoyl-sn-glycerol 3-phosphate (14-methyl-pentadecanoyl, iso-C16)  (cytosol)
   Genes: UK9_RS09740
   MetaNetX MNXR28715

111. isopentadecanoyl-Diacylglycerol kinase, EC 2.7.1.107
   1,2-Diisopentadecanoyl-sn-glycerol + ATP → ADP + H+ + 1,2-diisopentadecanoyl-sn-glycerol 3-phosphate (13-methyl-tetradecanoyl, iso-C15)  (cytosol)
   Genes: UK9_RS09740
   MetaNetX MNXR28713

112. isotetradecanoyl-Diacylglycerol kinase, EC 2.7.1.107
   1,2-Diisotetradecanoyl-sn-glycerol + ATP → ADP + H+ + 1,2-diisotetradecanoyl-sn-glycerol 3-phosphate (12-methyl-tridecanoyl, iso-C14)  (cytosol)
   Genes: UK9_RS09740
   MetaNetX MNXR28712

Genes: UK9_RS16495, UK9_RS11760, 1158644.3.702.peg, UK9_RS05630, UK9_RS09955, UK9_RS09740, UK9_RS08490, UK9_RS05975, UK9_RS04000, UK9_RS09885, UK9_RS13610, UK9_RS04850, UK9_RS13760, UK9_RS07715, UK9_RS07710, UK9_RS04845, UK9_RS10660, UK9_RS08740, UK9_RS04865, UK9_RS17040

Subsystem: Glycerophospholipid metabolism